One subsystem of Anaerococcus_3 (cgj-tang/MAMBO_MCMC_run), a genome-scale metabolic model of an organism or community that the file does not name: 3 reactions and 3 genes.
The model file names no subsystems; reactions are grouped by the subsystem or pathway that their identifiers have in BiGG, VMH, KEGG or MetaCyc, so a group may be only a fragment of its pathway.

reaction | equation | compartment | EC | gene rule | PMID
(S)-3-hydroxyacyl-CoA:NAD+ oxidoreductase | NAD + (3S)-3-Hydroxyadipyl-CoA ⇌ NADH + H+ + 3-Oxoadipyl-CoA | cytosol_0 | 1.1.1.157, 1.1.1.35 | unknown gene and (kb|g.1980.peg.871) | -
acetaldehyde:NAD+ oxidoreductase (CoA-acetylating) | NAD + CoA + Acetaldehyde ⇌ NADH + Acetyl-CoA + H+ | cytosol_0 | 1.2.1.10 | kb|g.1980.peg.621 | -
L-Phenylalanine:2-oxoglutarate aminotransferase | 2-Oxoglutarate + L-Phenylalanine ⇌ L-Glutamate + Phenylpyruvate | cytosol_0 | 2.6.1.1, 2.6.1.5, 2.6.1.57 | kb|g.1980.peg.1684 | -

Subsystem: Phenylalanine metabolism